Cyanoamino acid metabolism in Buchnera aphidicola subsp. Schizaphis graminum (strain Sg)
Subsystem of Path2Models BMID000000141333, a genome-scale metabolic model of Buchnera aphidicola subsp. Schizaphis graminum (strain Sg). It holds 1 reaction and 2 genes.
The model assigns no subsystems; reactions are grouped by the KEGG pathway of their KEGG reaction, so a group may be only a fragment of its pathway. Arrows are two-way because the pipeline did not curate directions.

1. 5,10-Methylenetetrahydrofolate:glycine hydroxymethyltransferase (MNXR2619_i), EC 2.1.2.1
   (6R)-5,10-methylenetetrahydrofolate + H2O + glycine <-> L-serine + (6S)-5,6,7,8-tetrahydrofolate  (intracellular)
   Genes: glyA [BUsg278] or MetaCyc_BU289_MONOMER
   KEGG R00945

Genes: glyA, MetaCyc_BU289_MONOMER